Pathway: Degradation of aromatic compounds - Chryseotalea sp. WA131a
KEGG pathway chrw01220
Organism: Chryseotalea sp. WA131a (Prokaryotes > Bacteria > Bacteroidota > Chryseotalea)
The steps and any description are KEGG's general ones. This genome's genes are matched to them by orthology.
Only part of this genome's gene assignments is listed here.
Class: Pathway map

Microorganisms are known to be capable of degrading diverse chemical substances including man-made chemicals in the environment that are mostly aromatic compounds. This diagram illustrates combination patterns of reaction modules for biodegradation of aromatic compounds, consisting of three main types of ring dihydroxylation modules, followed by meta- or ortho-cleavage modules, together with an optional preprocessing module for converting methyl group to carboxyl group on the aromatic ring.

Reactions:
  2-Hydroxymuconate semialdehyde => 2-Hydroxymuconate. 2-Hydroxymuconate semialdehyde + NAD+ + H2O <=> 2-Hydroxymuconate + NADH + H+ (R02762, EC 1.2.1.85). Catalysed by aminomuconate-semialdehyde/2-hydroxymuconate-6-semialdehyde dehydrogenase: KA713_12395.
  2-Hydroxy-5-methyl-cis,cis-muconic semialdehyde => 2-Hydroxy-5-methyl-cis,cis-muconate. 2-Hydroxy-5-methyl-cis,cis-muconic semialdehyde + NAD+ + H2O <=> 2-Hydroxy-5-methyl-cis,cis-muconate + NADH + H+ (R05353, EC 1.2.1.85). Catalysed by aminomuconate-semialdehyde/2-hydroxymuconate-6-semialdehyde dehydrogenase: KA713_12395.
